One subsystem of Faecalibacterium prausnitzii A2-165 (SysBioChalmers/GEM2CB_model), a genome-scale metabolic model of Faecalibacterium prausnitzii: 1 reaction.

Boundary reactions, boundary, both ways: Folate_C19H19N7O6.

Subsystem: Folate Transporter/Exchane